Fatty acid biosynthesis in Mobiluncus curtisii ATCC 43063
Subsystem of KBase model GCF_000196535.1, a genome-scale metabolic model of Mobiluncus curtisii ATCC 43063. It holds 3 reactions and 3 genes.
The model file names no subsystems; reactions are grouped by the subsystem or pathway that their identifiers have in BiGG, VMH, KEGG or MetaCyc, so a group may be only a fragment of its pathway.

1. fatty-acid--CoA ligase (hexadecenoate), peroxisomal
   ATP + CoA + hexadecenoate → PPi + AMP + Hexadecenoyl-CoA  (cytosol)
   Genes: HMPREF0573_RS07655 and HMPREF0573_RS00570 and HMPREF0573_RS07975

2. Palmitate:CoA ligase (AMP-forming), EC 6.2.1.3
   ATP + CoA + Palmitate → PPi + AMP + H+ + Palmitoyl-CoA  (cytosol)
   Genes: HMPREF0573_RS07655 and HMPREF0573_RS00570 and HMPREF0573_RS07975

3. FabH, EC 2.3.1.180
   CoA + CO2 + Acetoacetyl-ACP → Acetyl-CoA + Malonyl-acyl-carrierprotein-  (cytosol)